1260223.3 (emmamglass/PATHGENN): Chlorocyclohexane and chlorobenzene degradation
Organism: Chlamydia trachomatis IU888
4 reactions and 1 gene.
The model file names no subsystems; reactions are grouped by the subsystem or pathway that their identifiers have in BiGG, VMH, KEGG or MetaCyc, so a group may be only a fragment of its pathway.
Identifiers like dia:Dtpsy_1592 are KEGG genes, often of other species, which seem to stand in for this genome's matching genes.

- 1,3,4,6-Tetrachloro-1,4-cyclohexadiene + H2O <-> H+ + Cl- + 2,4,5-Trichloro-2,5-cyclohexadiene-1-ol in the cytosol. 1,3,4,6-Tetrachloro-1,4-cyclohexadiene chlorohydrolase (EC 3.8.1.5), encoded by dia:Dtpsy_1592.
- 2,4,5-Trichloro-2,5-cyclohexadiene-1-ol + H2O <-> Cl- + 2,5-Dichloro-2,5-cyclohexadiene-1,4-diol + H+ in the cytosol. LINB2-RXN (EC 3.8.1.5), encoded by dia:Dtpsy_1592.
- beta-BHC + H2O <-> beta-2,3,4,5,6-Pentachlorocyclohexanol + H+ + Cl- in the cytosol. beta-hexachlorocyclohexane halidohydrolase (EC 3.8.1.5), encoded by dia:Dtpsy_1592.
- H2O + beta-2,3,4,5,6-Pentachlorocyclohexanol <-> beta-2,3,5,6-Tetrachloro-1,4-cyclohexanediol + H+ + Cl- in the cytosol. beta-2,3,4,5,6-Pentachlorocyclohexanol halidohydrolase (EC 3.8.1.5), encoded by dia:Dtpsy_1592.